AGORA2 Aeromonas veronii AER397: Atrazine degradation
Organism: Aeromonas veronii AER397
4 reactions and 4 genes.

reaction | equation | compartment | EC | gene rule | PMID
BUAMDH: biuret amidohydrolase | Biuret + H2O <-> Allophanate + Ammonium | cytosol | - | HMPREF1169_RS19630 or WP_005356231.1 | -
BURTADH: Biuret amidohydrolase | Biuret + H2O + H+ <-> CO2 + Ammonium + Urea | cytosol | - | WP_005356231.1 or HMPREF1169_RS19630 | -
EAHTZNEAH: 4-(Ethylamino)-2-hydroxy-6-(isopropylamino)-1,3,5-triazine ethylaminohydrolase | H2O + H+ + Hydroxyatrazine <-> Ethylamine + N-Isopropylammelide | cytosol | - | WP_005348602.1 or HMPREF1169_RS00230 | -
ETHAHISATEAH: 4-(Ethylamino)-2-hydroxy-6-(isopropylamino)-1,3,5-triazine ethylaminohydrolase | 2-Chloro-4-hydroxy-6-amino-1,3,5-triazine + H2O <-> Hydrochloric Acid + Ammelide | cytosol | - | WP_005348602.1 or HMPREF1169_RS00230 | -

Genes: HMPREF1169_RS19630, WP_005356231.1, WP_005348602.1, HMPREF1169_RS00230